output (mishakula-group/BioEMMA_article): saponin biosynthesis II
Organism: an organism or community that the file does not name
20 reactions and 1 gene.

reaction | equation | compartment | EC | gene rule | PMID
rxn01697_c0: UDPglucuronate beta-D-glucuronosyltransferase(acceptor-unspecific) | UDPglucuronate + Estrone <=> UDP + Estrone glucuronide | cytosol | 2.4.1.17 | GJPNBCKF_02166 | -
rxn01721_c0: UDPglucuronate beta-D-glucuronosyltransferase(acceptor-unspecific) | 2 H+ + 2 UDPglucuronate + Bilirubin => 2 UDP + Bilirubin-bisglucuronoside | cytosol | 2.4.1.17 | GJPNBCKF_02166 | -
rxn01795_c0: UDPglucuronate beta-D-glucuronosyltransferase(acceptor-unspecific) | UDPglucuronate + Androsterone <=> UDP + Androsterone glucuronide | cytosol | 2.4.1.17 | GJPNBCKF_02166 | -
rxn01812_c0: 17beta-hydroxysteroid UDP-glucuronosyltransferase | UDPglucuronate + Testosterone <=> UDP + Testosterone glucuronide | cytosol | 2.4.1.17 | GJPNBCKF_02166 | -
rxn02078_c0: rxn02078 | H+ + UDPglucuronate + Tretin M => UDP + Retinoyl glucuronide | cytosol | 2.4.1.17 | GJPNBCKF_02166 | -
rxn02217_c0: UDPglucuronate beta-D-glucuronosyltransferase(acceptor-unspecific) | UDPglucuronate + Estradiol <=> UDP + Estradiol-17beta 3-glucuronide | cytosol | 2.4.1.17 | GJPNBCKF_02166 | -
rxn03024_c0: UDPglucuronate beta-D-glucuronosyltransferase(acceptor-unspecific) | UDPglucuronate + Etiocholan-3alpha-ol-17-one <=> UDP + Etiocholan-3alpha-ol-17-one 3-glucuronide | cytosol | 2.4.1.17 | GJPNBCKF_02166 | -
rxn03025_c0: UDPglucuronate beta-D-glucuronosyltransferase(acceptor-unspecific) | UDPglucuronate + 2-Methoxyestrone <=> UDP + 2-Methoxyestrone 3-glucuronide | cytosol | 2.4.1.17 | GJPNBCKF_02166 | -
rxn03026_c0: UDPglucuronate beta-D-glucuronosyltransferase(acceptor-unspecific) | UDPglucuronate + 2-Methoxyestradiol-17beta <=> UDP + 2-Methoxy-estradiol-17beta 3-glucuronide | cytosol | 2.4.1.17 | GJPNBCKF_02166 | -
rxn03202_c0: UDPglucuronate beta-D-glucuronosyltransferase(acceptor-unspecific) | UDPglucuronate + Estriol <=> UDP + 16-Glucuronide-estriol | cytosol | 2.4.1.17 | GJPNBCKF_02166 | -
rxn04909_c0: UDP-glucuronate beta-D-glucuronosyltransferase | UDPglucuronate + Trichloroethanol <=> UDP + Urochloralic acid | cytosol | 2.4.1.17 | GJPNBCKF_02166 | -
rxn11787_c0: rxn11787 | UDPglucuronate + SN-38 <=> UDP + SN-38G | cytosol | 2.4.1.17 | GJPNBCKF_02166 | -
rxn11789_c0: rxn11789 | UDPglucuronate + Codeine <=> UDP + Codeine-6-glucuronide | cytosol | 2.4.1.17 | GJPNBCKF_02166 | -
rxn11790_c0: rxn11790 | UDPglucuronate + Morphine <=> UDP + Morphine-3-glucuronide | cytosol | 2.4.1.17 | GJPNBCKF_02166 | -
rxn11791_c0: rxn11791 | UDPglucuronate + Morphine <=> UDP + Morphine-6-glucuronide | cytosol | 2.4.1.17 | GJPNBCKF_02166 | -
rxn14014_c0: UDPglucuronate beta-D-glucuronosyltransferase (acceptor-unspecific) | UDPglucuronate + ROH <=> UDP + Glucuronide | cytosol | 2.4.1.17 | GJPNBCKF_02166 | -
rxn14144_c0: UDP-glucuronate glucuronohydrolase | H2O + UDPglucuronate => UDP + Glucuronate | cytosol | 2.4.1.17 | GJPNBCKF_02166 | -
rxn15770_c0: UDP-glucuronate glucuronohydrolase | H2O + UDPglucuronate => UDP + beta-D-Glucuronic acid | cytosol | 2.4.1.17 | GJPNBCKF_02166 | -
rxn16263_c0: R09426 | UDPglucuronate + 4-(Methylnitrosamino)-1-(3-pyridyl)-1-butanol <=> UDP + 4-(Methylnitrosamino)-1-(3-pyridyl)-1-butanol glucuronide | cytosol | 2.4.1.17 | GJPNBCKF_02166 | -
rxn16264_c0: R09427 | H+ + UDPglucuronate + 4-(Methylnitrosamino)-1-(3-pyridyl)-1-butanol <=> UDP + NNAL-N-glucuronide | cytosol | 2.4.1.17 | GJPNBCKF_02166 | -